AGORA 1.03 Campylobacter jejuni jejuni NCTC 11168: Pentose and glucuronate interconversions
Organism: Campylobacter jejuni jejuni NCTC 11168
4 reactions and 4 genes.

- D-ribulose 5-phosphate(2-) ⇌ D-Arabinose 5-phosphate in the cytosol. arabinose-5-phosphate isomerase (EC 5.3.1.13), no gene assigned.
- D-Altronate → 2-Dehydro-3-deoxy-D-gluconate + H2O in the cytosol. altronate hydrolase (EC 4.2.1.7), encoded by 192222.29.peg.471 or 192222.29.peg.470.
- L-Ribulose 5-phosphate ⇌ L-Xylulose 5-phosphate in the cytosol. L-ribulose-5-phosphate 3-epimerase, encoded by 192222.29.peg.438.
- H2O + 2 NAD+ + UDPglucose ⇌ 3 H+ + 2 NADH + UDP-D-glucuronate in the cytosol. UDPglucoseNAD+ oxidoreductase, encoded by 192222.29.peg.1411.